One subsystem of Lactobacillus paracasei subsp. paracasei Lpp48 (Tjmoutinho/Lactobacillus), a genome-scale metabolic model of Lacticaseibacillus paracasei subsp. paracasei Lpp48: 6 reactions and 2 genes.
The model file names no subsystems; reactions are grouped by the subsystem or pathway that their identifiers have in BiGG, VMH, KEGG or MetaCyc, so a group may be only a fragment of its pathway.

- H2O + Taurochenodeoxycholate ⇌ Taurine + Chenodiol in the cytosol. chenodeoxycholoyltaurine amidohydrolase (EC 3.5.1.24, 3.5.1.74), encoded by 1256217_._3_._peg_._1995.
- H2O + Taurocholate ⇌ Taurine + Cholate in the cytosol. Taurocholate amidohydrolase (EC 3.5.1.24), encoded by 1256217_._3_._peg_._1995.
- H2O + Glycocholate ⇌ Glycine + Cholate in the cytosol. Glycocholate amidohydrolase (EC 3.5.1.24), encoded by 1256217_._3_._peg_._1995.
- H2O + Glycochenodeoxycholate ⇌ Glycine + Chenodiol in the cytosol. Glycochenodeoxycholate amidohydrolase (EC 3.5.1.24), encoded by 1256217_._3_._peg_._1995.
- Propionyl-CoA + Choloyl-CoA ⇌ CoA + 3alpha,7alpha,12alpha-Trihydroxy-5beta-24-oxocholestanoyl-CoA in the cytosol. 3alpha,7alpha,12alpha-trihydroxy-5beta-cholanoyl-CoA:propanoyl-CoA C-acyltransferase (EC 2.3.1.176), encoded by 1256217_._3_._peg_._714.
- Propionyl-CoA + Chenodeoxycholoyl-CoA ⇌ CoA + 3alpha,7alpha-Dihydroxy-5beta-24-oxocholestanoyl-CoA in the cytosol. Propanoyl-CoA:acetyl-CoA C-acyltransferase (EC 2.3.1.176), encoded by 1256217_._3_._peg_._714.

Subsystem: Primary bile acid biosynthesis